Organism: Bacteroides clarus
Category: Metabolite Pathway / Metabolic
Propagated by homology from SMP0653536

Summary:
The metabolism of 1-Acyl-sn-glycero-3-phosphoethanolamine compounds represents a tightly coordinated sequence of biosynthetic and degradative processes that connect lipid metabolism with central carbon pathways such as glycolysis. The pathway typically begins with the formation of glycerol 3-phosphate, generated through the NADPH-dependent reduction of dihydroxyacetone phosphate (DHAP) by glycerol-3-phosphate dehydrogenase, linking the lipid pathway to glycolytic intermediates. This glycerol 3-phosphate then serves as a foundational scaffold for phospholipid biosynthesis. In the first acylation step, glycerol-3-phosphate acyltransferase transfers an acyl group from a corresponding acyl-CoA (such as lauroyl-, myristoyl-, or palmitoyl-CoA) to the sn-1 position, producing a lysophosphatidic acid (LysoPA) species. A second acyl chain, typically unsaturated, is added at the sn-2 position by 1-acylglycerol-3-phosphate O-acyltransferase, forming a fully acylated phosphatidic acid (PA). This PA is then activated by CDP-diglyceride synthetase using cytidine triphosphate (CTP) to yield CDP-diacylglycerol (CDP-DG), a key intermediate in the biosynthesis of phospholipids. Through the action of phosphatidylserine synthase, L-serine is incorporated to form phosphatidylserine (PS), which is subsequently decarboxylated by phosphatidylserine decarboxylase to produce phosphatidylethanolamine (PE). This PE can then undergo N-acylation of its ethanolamine headgroup, catalyzed by phospholipase A1, which transfers an additional acyl group (often saturated) from an acyl-CoA to form 1-Acyl-sn-glycero-3-phosphoethanolamine (N-acyl-PE). At this point, the N-acyl-PE molecule may function as a membrane-associated signaling or structural lipid. However, it can also be routed back into central metabolism. Glycerophosphoryl diester phosphodiesterase hydrolyzes the compound to yield 1-acyl-sn-glycerol 3-phosphate, ethanolamine, and a proton. The liberated ethanolamine is further catabolized by ethanolamine ammonia-lyase, which converts it into acetaldehyde and ammonia. Acetaldehyde is then oxidized by acetaldehyde dehydrogenase in the presence of NAD⁺ and Coenzyme A to form acetyl-CoA, a core metabolic intermediate that feeds directly into the TCA cycle or glycolysis via the acetyl-CoA.

Pathway: 2-Acyl-sn-glycero-3-phosphoglycerol (N-C16:0) metabolism (SMP0685364)